One subsystem of 119856.8 (emmamglass/PATHGENN), a genome-scale metabolic model of Francisella tularensis subsp. tularensis: 4 reactions and 5 genes.
The model file names no subsystems; reactions are grouped by the subsystem or pathway that their identifiers have in BiGG, VMH, KEGG or MetaCyc, so a group may be only a fragment of its pathway.
The model names genes by KEGG entries, such as ome:OLMES_2848. These are probably homologs, not this organism's own genes.

reaction | equation | compartment | EC | gene rule | PMID
4-Glutathionyl Cyclophosphamide Hydrolase | Aldophosphamide + GSH <=> 4-Glutathionyl cyclophosphamide + H2O | cytosol | 2.5.1.18 | ome:OLMES_2848 or cep:Cri9333_1664 or calo:Cal7507_4477 | -
2-phenyl-1,3-propanediol monocarbamate:NAD+ oxidoreductase | 2-Phenyl-1,3-propanediol monocarbamate + NAD <=> 3-Carbamoyl-2-phenylpropionaldehyde + NADH + H+ | cytosol | 1.1.1.1 | ftd:AS84_291 or efa:EF0111 | -
4-hydroxy-5-phenyltetrahydro-1,3-oxazin-2-one:NAD+ oxidoreductase | 4-Hydroxy-5-phenyltetrahydro-1,3-oxazin-2-one + NAD => 5-Phenyl-1,3-oxazinane-2,4-dione + NADH + H+ | cytosol | 1.1.1.1 | ftd:AS84_291 or efa:EF0111 | -
alcophosphamide:NAD+ oxidoreductase | NADH + H+ + Aldophosphamide <=> Alcophosphamide + NAD | cytosol | 1.1.1.1 | ftd:AS84_291 or efa:EF0111 | -

Subsystem: Drug metabolism - cytochrome P450